cyanide detoxification I in Nostoc punctiforme
Subsystem of Nostoc-punctiforme (paromita98/RECONSTRUCTION-OF-GENOME-SCALE-METABOLIC-MODEL), a genome-scale metabolic model of Nostoc punctiforme. It holds 3 reactions.

1. Cysteine hydrogen-sulfide-lyase (adding HCN) (rxn02041_c0), EC 4.4.1.9
   HCN + Cysteine <=> H+ + H2S + L-3-Cyanoalanine  (cytosol)
   KEGG R02846, R03524; MetaNetX MNXR107771

2. L-cysteine hydrogen-sulfide-lyase (adding HCN) (rxn02516_c0), EC 4.4.1.9
   L-Cysteine + HCN => H+ + H2S + L-3-Cyanoalanine  (cytosol)
   KEGG R02846, R03524; MetaNetX MNXR107771

3. Cysteine hydrogen-sulfide-lyase (adding HCN) (rxn15370_c0), EC 4.4.1.9
   HCN + D-Cysteine => H+ + H2S + L-3-Cyanoalanine  (cytosol)